Transport reactions in Homo sapiens (part 19 of 22)
Subsystem of blankName (saracardoso/Metabolic_Models), a genome-scale metabolic model of Homo sapiens. It holds 4034 reactions and 586 genes.

3390. Transport (ATP-Dependent) into Extracellular Space
   ATP [cytosol] + gamma-glutamyl-cysteine [cytosol] + H2O [cytosol] -> ADP [cytosol] + H+ [cytosol] + Pi [cytosol] + gamma-glutamyl-cysteine [extracellular]
   Evidence: PMID 12897433

3391. Melatonin Diffusion, Cytosol
   melatonin [cytosol] -> melatonin [extracellular]
   Evidence: PMID 15649735

3392. 6-Hydroxymelatonin Diffusion, Cytosol
   6-hydroxymelatonin [cytosol] -> 6-hydroxymelatonin [extracellular]

3393. Assumed Passive Diffusion into Extracellular Space
   picolinic acid [cytosol] <-> picolinic acid [extracellular]

3394. Assumed Passive Diffusion into Extracellular Space
   uroporphyrin I [cytosol] <-> uroporphyrin I [extracellular]

3395. Assumed Passive Diffusion into Extracellular Space
   porphobilinogen [cytosol] <-> porphobilinogen [extracellular]

3396. Assumed Passive Diffusion into Extracellular Space
   propane-1,2-diol [cytosol] <-> propane-1,2-diol [extracellular]

3397. Assumed Passive Diffusion into Extracellular Space
   S-adenosylmethioninamine [cytosol] -> S-adenosylmethioninamine [extracellular]
   Evidence: PMID 12031851 Closed in the default model.

3398. Assumed Passive Diffusion into Extracellular Space
   L-xylulose [cytosol] <-> L-xylulose [extracellular]

3399. Assumed Passive Diffusion into Extracellular Space
   D-xylulose [cytosol] <-> D-xylulose [extracellular]

3400. Assumed Passive Diffusion into Extracellular Space
   D-gluconic acid [cytosol] <-> D-gluconic acid [extracellular]

3401. Assumed Passive Diffusion into Extracellular Space
   malonic-dialdehyde [cytosol] <-> malonic-dialdehyde [extracellular]
   Evidence: PMID 7132582

3402. Assumed Passive Diffusion into Extracellular Space
   imidazole-4-acetate [extracellular] <-> imidazole-4-acetate [cytosol]

3403. Passive Diffusion into Extracellular Space
   sphinganine [extracellular] <-> sphinganine [cytosol]
   Evidence: PMID 16009329, 25133174

3404. MAR08737
   sphinganine [cytosol] <-> sphinganine [endoplasmic reticulum]
   MetaNetX MNXR104483

3405. Assumed Passive Diffusion into Extracellular Space
   2-arachidonoylglycerol [cytosol] <-> 2-arachidonoylglycerol [extracellular]
   Evidence: PMID 16808043, 25817877

3406. Transport (ATP-Dependent) into Extracellular Space
   12,13-hydroxyoctadec-9(z)-enoate [cytosol] + ATP [cytosol] + H2O [cytosol] -> ADP [cytosol] + H+ [cytosol] + Pi [cytosol] + 12,13-hydroxyoctadec-9(z)-enoate [extracellular]
   Evidence: PMID 9831619, 5555776, 23104810

3407. Transport (ATP-Dependent) into Extracellular Space
   9,10-hydroxyoctadec-12(Z)-enoate [cytosol] + ATP [cytosol] + H2O [cytosol] -> ADP [cytosol] + H+ [cytosol] + Pi [cytosol] + 9,10-hydroxyoctadec-12(Z)-enoate [extracellular]
   Evidence: PMID 9831619, 5555776, 23104810

3408. Transport to Extracellular Space
   fructose-1,6-bisphosphate [cytosol] <-> fructose-1,6-bisphosphate [extracellular]

3409. Transport of Cocaine
   cocaine [extracellular] <-> cocaine [cytosol]

3410. Transport of Cocaine, Endoplasmic Reticulum
   cocaine [cytosol] -> cocaine [endoplasmic reticulum] Closed in the default model.

3411. Transport of 5-Amino-2-Oxopentanoic Acid, Peroxisome
   5-amino-2-oxopentanoic acid [peroxisome] <-> 5-amino-2-oxopentanoic acid [cytosol]

3412. Transport of 5-Amino-2-Oxopentanoic Acid, Extracellular
   5-amino-2-oxopentanoic acid [cytosol] <-> 5-amino-2-oxopentanoic acid [extracellular]

3413. Transport of Lanosterol, Endoplasmic Reticulum
   lanosterol [endoplasmic reticulum] -> lanosterol [cytosol] Closed in the default model.

3414. Transport of Lanosterol
   lanosterol [cytosol] -> lanosterol [extracellular]
   Evidence: PMID 10998465
   MetaNetX MNXR101014

3415. Dopamine 4-0-Sulfate Transport (Diffusion)
   Dopamine 4-O-Sulphate [cytosol] -> Dopamine 4-O-Sulphate [extracellular]
   Evidence: PMID 23826355

3416. Dopamine 4-O-Glucuronide Transport, EC 3.6.3.44
   ATP [cytosol] + H2O [cytosol] + Dopamine-4-O-Glucuronide [cytosol] -> ADP [cytosol] + H+ [cytosol] + Pi [cytosol] + Dopamine-4-O-Glucuronide [extracellular]
   Genes: ABCC1 Closed in the default model.

3417. Dopamine 3-O-Glucuronide Transport, EC 3.6.3.44
   ATP [cytosol] + H2O [cytosol] + Dopamine-3-O-Glucuronide [cytosol] -> ADP [cytosol] + H+ [cytosol] + Pi [cytosol] + Dopamine-3-O-Glucuronide [extracellular]
   Genes: ABCC1
   Evidence: PMID 8640791 Closed in the default model.

3418. Transport of 5-S-Glutathionyl-L-Dopa, EC 3.6.3.44
   5-S-glutathionyl-L-dopa [cytosol] + ATP [cytosol] + H2O [cytosol] -> ADP [cytosol] + H+ [cytosol] + Pi [cytosol] + 5-S-glutathionyl-L-dopa [extracellular]
   Genes: RALBP1 or ABCC1
   Evidence: PMID 9164836

3419. Transport of 5-S-Cysteinyldopa
   5-S-cysteinyldopa [cytosol] -> 5-S-cysteinyldopa [extracellular] Closed in the default model.

3420. Transport of 4-S-Glutathionyl-5, 6-Dihydroxyindoline
   ATP [cytosol] + H2O [cytosol] + 4-S-Glutathionyl-5,6-Dihydroxyindoline [cytosol] -> ADP [cytosol] + H+ [cytosol] + Pi [cytosol] + 4-S-Glutathionyl-5,6-Dihydroxyindoline [extracellular] Closed in the default model.

3421. Transport of 5-S-Cysteinyldopamine
   5-S-Cysteinyldopamine [cytosol] -> 5-S-Cysteinyldopamine [extracellular] Closed in the default model.

3422. Transport of 5-S-Glutathionyl-Dopamine, EC 3.6.3.44
   5-S-glutathionyl-dopamine [cytosol] + ATP [cytosol] + H2O [cytosol] -> ADP [cytosol] + H+ [cytosol] + Pi [cytosol] + 5-S-glutathionyl-dopamine [extracellular]
   Genes: RALBP1 or ABCC1

3423. Transport of 6, 7-Dihydroxy-1, 2, 3, 4-Tetrahydroisoquinoline
   6,7-dihydroxy-1,2,3,4-tetrahydroisoquinoline [cytosol] -> 6,7-dihydroxy-1,2,3,4-tetrahydroisoquinoline [extracellular]
   Evidence: PMID 8420138 Closed in the default model.

3424. Transport of 6, 7-Dihydroxy-1, 2, 3, 4-Tetrahydroisoquinoline
   1,2-dehydrosalsolinol [cytosol] <-> 1,2-dehydrosalsolinol [extracellular]
   Evidence: PMID 8420138

3425. Ganglioside Ga1 (Asialo Gm1) Endocytosis
   GA1 [extracellular] -> GA1 [lysosome]

3426. Lactosylceramide Endocytosis
   Galactosyl Glucosyl Ceramide [extracellular] -> Galactosyl Glucosyl Ceramide [Golgi apparatus] Closed in the default model.

3427. Lactosylceramide Endocytosis
   Galactosyl Glucosyl Ceramide [extracellular] -> Galactosyl Glucosyl Ceramide [lysosome] Closed in the default model.

3428. Ganglioside Gd3 Endocytosis
   GD3 [extracellular] -> GD3 [Golgi apparatus]

3429. Ganglioside Gd3 Endocytosis
   GD3 [extracellular] -> GD3 [lysosome]

3430. Transport of Gd3, Lysosomal
   GD3 [lysosome] -> GD3 [cytosol]

3431. Ganglioside Gm1 Endocytosis
   Ganglioside Gm1 [extracellular] -> Ganglioside Gm1 [lysosome] Closed in the default model.

3432. Ganglioside Gm2 Endocytosis
   GM2 [extracellular] -> GM2 [Golgi apparatus] Closed in the default model.

3433. Ganglioside Gm2 Endocytosis
   GM2 [extracellular] -> GM2 [lysosome]

3434. Omega Hydroxy Testosterone Transport
   19-hydroxytestosterone [cytosol] <-> 19-hydroxytestosterone [endoplasmic reticulum]

3435. UDPgalactose Transport (Nuclear)
   UDP-galactose [cytosol] -> UDP-galactose [nucleus] Closed in the default model.

3436. UDPgalactose Transport, Endoplasmatic Reticulum
   UDP-galactose [cytosol] -> UDP-galactose [endoplasmic reticulum] Closed in the default model.

3437. Fatty Acid Intracellular Transport, Mitochondrial
   (9Z,12Z,15Z,18Z)-tetracosatetraenoyl-CoA [cytosol] <-> (9Z,12Z,15Z,18Z)-tetracosatetraenoyl-CoA [mitochondria]

3438. Fatty Acid Intracellular Transport, Mitochondrial
   (6Z,9Z,12Z,15Z,18Z)-tetracosapentaenoyl-CoA [cytosol] <-> (6Z,9Z,12Z,15Z,18Z)-tetracosapentaenoyl-CoA [mitochondria]

3439. Fatty Acid Intracellular Transport, Mitochondrial
   (9Z,12Z,15Z,18Z,21Z)-tetracosapentaenoyl-CoA [cytosol] <-> (9Z,12Z,15Z,18Z,21Z)-tetracosapentaenoyl-CoA [mitochondria]

3440. Transport of 3, 4-Dihydroxyphenylethanol via Passive Diffusion
   3,4-Dihydroxyphenylethanol [extracellular] <-> 3,4-Dihydroxyphenylethanol [cytosol]

3441. Galactocerebroside Intracellular Transport
   D-galactosyl-N-acylsphingosine [cytosol] <-> D-galactosyl-N-acylsphingosine [endoplasmic reticulum]

3442. Galactocerebroside Intracellular Transport
   D-galactosyl-N-acylsphingosine [cytosol] -> D-galactosyl-N-acylsphingosine [nucleus] Closed in the default model.

3443. Ceramide Transport Protei
   ceramide pool [cytosol] -> ceramide pool [nucleus] Closed in the default model.

3444. Transport of Gd1A
   GD1a [Golgi apparatus] -> GD1a [cytosol] Closed in the default model.

3445. ADP/ATP Transporter, Golgi
   ADP [Golgi apparatus] + ATP [cytosol] -> ADP [cytosol] + ATP [Golgi apparatus]

3446. Transport of Gd1B
   GD1b [cytosol] <-> GD1b [lysosome]

3447. Adenosine 3', 5'-Bisphosphate Lysosome Transport
   PAP [lysosome] -> PAP [cytosol] Closed in the default model.

3448. Glucuronidated bile acid excretion (CA-24G)
   ATP [cytosol] + H2O [cytosol] + Cholic acid-24glucuronide, CA-24G [cytosol] -> ADP [cytosol] + H+ [cytosol] + Pi [cytosol] + Cholic acid-24glucuronide, CA-24G [extracellular]
   Genes: ABCC2 or ABCC3 or ABCG2
   Evidence: PMID 10529008, 25210150 Closed in the default model.

3449. Glucuronidated Compound Transport (CA-24G)
   Cholic acid-24glucuronide, CA-24G [cytosol] -> Cholic acid-24glucuronide, CA-24G [endoplasmic reticulum] Closed in the default model.

3450. Glucuronidated bile acid excretion (CDCA-24G)
   ATP [cytosol] + H2O [cytosol] + Chenodeoxycholic acid-24glucuronide, CDCA-24G [cytosol] -> ADP [cytosol] + H+ [cytosol] + Pi [cytosol] + Chenodeoxycholic acid-24glucuronide, CDCA-24G [extracellular]
   Genes: ABCC2 or ABCB11 or ABCC3 or ABCG2
   Evidence: PMID 10529008, 25210150 Closed in the default model.

3451. Glucuronidated Compound Transport (CDCA-24G)
   Chenodeoxycholic acid-24glucuronide, CDCA-24G [cytosol] -> Chenodeoxycholic acid-24glucuronide, CDCA-24G [endoplasmic reticulum] Closed in the default model.

3452. Glucuronidated bile acid excretion (CDCA-3G)
   ATP [cytosol] + H2O [cytosol] + Chenodeoxycholic acid-3glucuronide, CDCA-3G [cytosol] -> ADP [cytosol] + H+ [cytosol] + Pi [cytosol] + Chenodeoxycholic acid-3glucuronide, CDCA-3G [extracellular]
   Genes: ABCC2 or ABCB11 or ABCC3 or ABCG2
   Evidence: PMID 10529008, 25210150 Closed in the default model.

3453. Glucuronidated Compound Transport (CDCA-3G)
   Chenodeoxycholic acid-3glucuronide, CDCA-3G [cytosol] -> Chenodeoxycholic acid-3glucuronide, CDCA-3G [endoplasmic reticulum] Closed in the default model.

3454. Glucuronidated bile acid excretion (DCA-24g)
   ATP [cytosol] + H2O [cytosol] + Deoxycholic acid-24glucuronide, CDA-24G [cytosol] -> ADP [cytosol] + H+ [cytosol] + Pi [cytosol] + Deoxycholic acid-24glucuronide, CDA-24G [extracellular]
   Genes: ABCC2 or ABCB11 or ABCC3 or ABCG2
   Evidence: PMID 10529008, 25210150 Closed in the default model.

3455. Glucuronidated Compound Transport (DCA-24g)
   Deoxycholic acid-24glucuronide, CDA-24G [cytosol] -> Deoxycholic acid-24glucuronide, CDA-24G [endoplasmic reticulum] Closed in the default model.

3456. Glucuronidated bile acid excretion (DCA-3G)
   ATP [cytosol] + H2O [cytosol] + Deoxycholic acid-3glucuronide, CDA-3G [cytosol] -> ADP [cytosol] + H+ [cytosol] + Pi [cytosol] + Deoxycholic acid-3glucuronide, CDA-3G [extracellular]
   Genes: ABCC2 or ABCB11 or ABCC3 or ABCG2
   Evidence: PMID 10529008, 25210150 Closed in the default model.

3457. Glucuronidated Compound Transport (DCA-3G)
   Deoxycholic acid-3glucuronide, CDA-3G [cytosol] -> Deoxycholic acid-3glucuronide, CDA-3G [endoplasmic reticulum] Closed in the default model.

3458. Glucuronidated bile acid excretion (HCA-24G)
   ATP [cytosol] + H2O [cytosol] + Hyocholic acid-24glucuronide, HCA-24G [cytosol] -> ADP [cytosol] + H+ [cytosol] + Pi [cytosol] + Hyocholic acid-24glucuronide, HCA-24G [extracellular]
   Genes: ABCC2 or ABCB11 or ABCC3 or ABCG2
   Evidence: PMID 10529008, 25210150 Closed in the default model.

3459. Glucuronidated Compound Transport (HCA-24G)
   Hyocholic acid-24glucuronide, HCA-24G [cytosol] -> Hyocholic acid-24glucuronide, HCA-24G [endoplasmic reticulum] Closed in the default model.

3460. Glucuronidated bile acid excretion (HCA-6G)
   ATP [cytosol] + H2O [cytosol] + Hyocholic acid-6glucuronide, HCA-6G [cytosol] -> ADP [cytosol] + H+ [cytosol] + Pi [cytosol] + Hyocholic acid-6glucuronide, HCA-6G [extracellular]
   Genes: ABCC2 or ABCB11 or ABCC3 or ABCG2
   Evidence: PMID 10529008, 25210150 Closed in the default model.

3461. Glucuronidated Compound Transport (HCA-6G)
   Hyocholic acid-6glucuronide, HCA-6G [cytosol] -> Hyocholic acid-6glucuronide, HCA-6G [endoplasmic reticulum] Closed in the default model.

3462. Glucuronidated bile acid excretion (HDCA-24G)
   ATP [cytosol] + H2O [cytosol] + Hyodeoxycholic acid-24glucuronide, HDCA-24G [cytosol] -> ADP [cytosol] + H+ [cytosol] + Pi [cytosol] + Hyodeoxycholic acid-24glucuronide, HDCA-24G [extracellular]
   Genes: ABCC2 or ABCB11 or ABCC3 or ABCG2
   Evidence: PMID 10529008, 25210150 Closed in the default model.

3463. Glucuronidated Compound Transport (HDCA-24G)
   Hyodeoxycholic acid-24glucuronide, HDCA-24G [cytosol] -> Hyodeoxycholic acid-24glucuronide, HDCA-24G [endoplasmic reticulum] Closed in the default model.

3464. Glucuronidated bile acid excretion (HDCA-6G)
   ATP [cytosol] + H2O [cytosol] + Hyodeoxycholic acid-6glucuronide, HDCA-6G [cytosol] -> ADP [cytosol] + H+ [cytosol] + Pi [cytosol] + Hyodeoxycholic acid-6glucuronide, HDCA-6G [extracellular]
   Genes: ABCC2 or ABCB11 or ABCC3 or ABCG2
   Evidence: PMID 10529008, 25210150 Closed in the default model.

3465. Glucuronidated Compound Transport (HDCA-6G)
   Hyodeoxycholic acid-6glucuronide, HDCA-6G [cytosol] -> Hyodeoxycholic acid-6glucuronide, HDCA-6G [endoplasmic reticulum] Closed in the default model.

3466. Glucuronidated bile acid excretion (LCA-24G)
   ATP [cytosol] + H2O [cytosol] + Lithocholic acid-24glucuronide, CDCA-24G [cytosol] -> ADP [cytosol] + H+ [cytosol] + Pi [cytosol] + Lithocholic acid-24glucuronide, CDCA-24G [extracellular]
   Genes: ABCC2 or ABCB11 or ABCC3 or ABCG2
   Evidence: PMID 10529008, 25210150 Closed in the default model.

3467. Glucuronidated Compound Transport (LCA-24G)
   Lithocholic acid-24glucuronide, CDCA-24G [cytosol] -> Lithocholic acid-24glucuronide, CDCA-24G [endoplasmic reticulum] Closed in the default model.

3468. Glucuronidated bile acid excretion (LCA-3G)
   ATP [cytosol] + H2O [cytosol] + Lithocholic acid-3glucuronide, CDCA-3G [cytosol] -> ADP [cytosol] + H+ [cytosol] + Pi [cytosol] + Lithocholic acid-3glucuronide, CDCA-3G [extracellular]
   Genes: ABCC2 or ABCB11 or ABCC3 or ABCG2
   Evidence: PMID 10529008, 25210150 Closed in the default model.

3469. Glucuronidated Compound Transport (LCA-3G)
   Lithocholic acid-3glucuronide, CDCA-3G [cytosol] -> Lithocholic acid-3glucuronide, CDCA-3G [endoplasmic reticulum] Closed in the default model.

3470. Bile salt transport (hyodeoxycholic acid)
   hyodeoxycholate [cytosol] -> hyodeoxycholate [endoplasmic reticulum]
   Evidence: PMID 15975683 Closed in the default model.

3471. 1A25HVITD2tm
   1-alpha,25-dihydroxyvitamin D2 [mitochondria] -> 1-alpha,25-dihydroxyvitamin D2 [cytosol] Closed in the default model.

3472. 1A25HVITD2t
   1-alpha,25-dihydroxyvitamin D2 [cytosol] -> 1-alpha,25-dihydroxyvitamin D2 [extracellular] Closed in the default model.

3473. Htmi
   H+ [inner mitochondria] -> H+ [mitochondria]
   Genes: SLC25A14 or UCP1 or SLC25A27 or UCP3 or UCP2
   MetaNetX MNXR100765 Closed in the default model.

3474. MAR10023
   biomass [cytosol] -> biomass [extracellular]

3475. acyl-CoA pool transport (Cytosol to Peroxisome)
   acyl-CoA pool [cytosol] <-> acyl-CoA pool [peroxisome]

3476. TAG-chylomicron pool transport (Cytosol to Extracellular)
   TAG-chylomicron pool [cytosol] -> TAG-chylomicron pool [extracellular]

3477. TAG-chylomicron pool transport (Cytosol to Lysosome)
   TAG-chylomicron pool [cytosol] <-> TAG-chylomicron pool [lysosome]

3478. 1,2-diacylglycerol-LD-PC pool transport(Cytosol to Golgi apparatus)
   1,2-diacylglycerol-LD-PC pool [cytosol] <-> 1,2-diacylglycerol-LD-PC pool [Golgi apparatus]

3479. 1,2-diacylglycerol-LD-PC pool transport(Cytosol to Nucleus)
   1,2-diacylglycerol-LD-PC pool [cytosol] <-> 1,2-diacylglycerol-LD-PC pool [nucleus]

3480. 1,2-diacylglycerol-LD-PC pool transport(Cytosol to Extracellular)
   1,2-diacylglycerol-LD-PC pool [cytosol] -> 1,2-diacylglycerol-LD-PC pool [extracellular] Closed in the default model.

3481. 1,2-diacylglycerol-LD-PI pool transport(Cytosol to Extracellular)
   1,2-diacylglycerol-LD-PI pool [cytosol] <-> 1,2-diacylglycerol-LD-PI pool [nucleus]

3482. CDP-diacylglycerol-CL pool transport(Cytosol to Mitochondria)
   CDP-diacylglycerol-CL pool [cytosol] <-> CDP-diacylglycerol-CL pool [mitochondria]

3483. fatty acid-chylomicron pool transport(Cytosol to Extracellular)
   fatty acid-chylomicron pool [cytosol] -> fatty acid-chylomicron pool [extracellular]

3484. fatty acid-VLDL pool transport(Cytosol to Extracellular)
   fatty acid-VLDL pool [cytosol] -> fatty acid-VLDL pool [extracellular]

3485. phosphatidate-LD-PI pool transport(Cytosol to Mitochondria)
   phosphatidate-LD-PI pool [cytosol] -> phosphatidate-LD-PI pool [mitochondria] Closed in the default model.

3486. phosphatidate-LD-PI pool transport(Cytosol to Endoplasmic reticulum)
   phosphatidate-LD-PI pool [cytosol] -> phosphatidate-LD-PI pool [endoplasmic reticulum] Closed in the default model.

3487. protein transport (Cytosol to Endoplasmic reticulum)
   [protein] [cytosol] <-> [protein] [endoplasmic reticulum]

3488. N-formyl-L-glutamate transport (Cytosol to Extracellular)
   N-formyl-L-glutamate [cytosol] -> N-formyl-L-glutamate [extracellular] Closed in the default model.

3489. MAR10100
   ATP [cytosol] + H2O [cytosol] + taurodehydrocholic acid [cytosol] -> ADP [cytosol] + H+ [cytosol] + Pi [cytosol] + taurodehydrocholic acid [extracellular]
   Genes: ABCB11 or ABCC3
   Evidence: PMID 17404808, 19498215 Closed in the default model.

3490. MAR10101
   ATP [cytosol] + H2O [cytosol] + taurohyocholic acid [cytosol] -> ADP [cytosol] + H+ [cytosol] + Pi [cytosol] + taurohyocholic acid [extracellular]
   Genes: ABCB11 or ABCC3
   Evidence: PMID 17404808, 19498215 Closed in the default model.

3491. MAR10102
   ATP [cytosol] + H2O [cytosol] + glycohyocholic acid [cytosol] -> ADP [cytosol] + H+ [cytosol] + Pi [cytosol] + glycohyocholic acid [extracellular]
   Genes: ABCB11 or ABCC3
   Evidence: PMID 17404808, 19498215 Closed in the default model.

3492. MAR10109
   ATP [cytosol] + H2O [cytosol] + glycodehydrocholic acid [cytosol] -> ADP [cytosol] + H+ [cytosol] + Pi [cytosol] + glycodehydrocholic acid [extracellular]
   Genes: ABCB11 or ABCC3
   Evidence: PMID 17404808, 19498215 Closed in the default model.

3493. MAR10117
   ATP [cytosol] + H2O [cytosol] + tauro-omega-muricholic acid [cytosol] -> ADP [cytosol] + H+ [cytosol] + Pi [cytosol] + tauro-omega-muricholic acid [extracellular]
   Genes: ABCB11 or ABCC3
   Evidence: PMID 17404808, 19498215 Closed in the default model.

3494. MAR10126
   ATP [cytosol] + H2O [cytosol] + glycohyodeoxycholic acid [cytosol] -> ADP [cytosol] + H+ [cytosol] + Pi [cytosol] + glycohyodeoxycholic acid [extracellular]
   Genes: ABCB11 or ABCC3
   Evidence: PMID 17404808, 19498215 Closed in the default model.

3495. MAR00025
   activation-ppara [nucleus] -> activation-ppara [cytosol]
   Genes: ME1 or TRIB3 or SULT2A1 or HMGCS1 or G0S2 or SLC27A1 or GLIPR1 or RGL1 or TNFRSF21 or TIAM2 or PLIN2 or NPAS2 or TXNRD1
   Evidence: PMID 12505311, 14999402, 19710929, 17604218, 16476485, 18288277, 16503871, 10529898, 11330046 Closed in the default model.

3496. MAR00030
   activation-ppara [cytosol] -> activation-ppara [nucleus]
   Genes: PDK4 or ABCB4 or FAS or SREBF1 or SCD or PLTP or SULT2A1 or CBX1 or CPT1A or APOA5 or EHHADH or ACADM or APOA1 or SLC27A1 or HMGCS2 or FADS2 or CD36 or MTTP or PLIN2 or FADS1 or ACSL1 or UGT2B4 or CPT2 or APOA2 or ACOX1 or FABP1 or ABCA1 or PLIN1 or PEX11A or SLC27A4 or GPD1 or ANGPTL4 or FASN or LPL or CIDEA or PNPLA2 or DGAT1 or PDIA2 or CYP4A11 or ACACA
   Evidence: PMID 12505311, 14999402, 19710929, 17604218, 16476485, 18288277, 16503871, 10529898, 11330046 Closed in the default model.

3497. MAR01592
   7alpha,12alpha-dihydroxycholest-4-en-3-one [endoplasmic reticulum] + ATP [endoplasmic reticulum] + H2O [endoplasmic reticulum] -> 7alpha,12alpha-dihydroxycholest-4-en-3-one [cytosol] + ADP [endoplasmic reticulum] + H+ [endoplasmic reticulum] + Pi [endoplasmic reticulum]
   Evidence: PMID 12543708
   MetaNetX MNXR105428 Closed in the default model.

3498. MAR01593
   7alpha,12alpha-dihydroxycholest-4-en-3-one [cytosol] -> 7alpha,12alpha-dihydroxycholest-4-en-3-one [endoplasmic reticulum]
   Evidence: PMID 12543708
   MetaNetX MNXR105235 Closed in the default model.

3499. Transport of 7Alpha, 12Alpha-Dihydroxycholest-4-En-3-One, Active Transport
   7alpha,12alpha-dihydroxycholest-4-en-3-one [cytosol] + ATP [cytosol] + H2O [cytosol] -> ADP [cytosol] + H+ [cytosol] + Pi [cytosol] + 7alpha,12alpha-dihydroxycholest-4-en-3-one [extracellular]
   Genes: ABCB11 or ABCC3 or ABCC11
   Evidence: PMID 19498215 Closed in the default model.

3500. MAR09581
   guanidine [cytosol] -> guanidine [extracellular]
   Genes: SLC22A3 or SLC22A1 Closed in the default model.

3501. MAR09582
   guanidine [extracellular] + H+ [extracellular] -> guanidine [cytosol] + H+ [cytosol]
   Genes: SLC47A1 or SLC47A2 Closed in the default model.

3502. MAR09583
   metformin [cytosol] -> metformin [extracellular]
   Genes: SLC22A2 or SLC22A1 Closed in the default model.

3503. MAR09584
   H+ [extracellular] + metformin [extracellular] -> H+ [cytosol] + metformin [cytosol]
   Genes: SLC47A1 or SLC47A2 Closed in the default model.

3504. MAR00018
   cholesterol [cytosol] <-> cholesterol [extracellular]
   Genes: NPC1L1
   Rhea 39750, 39747; MetaNetX MNXR96700

3505. MAR00019
   cholesterol-ester pool [extracellular] -> cholesterol-ester pool [lysosome]
   Genes: SCARB1 Closed in the default model.

3506. MAR03597
   cholesterol-ester pool [lysosome] -> cholesterol-ester pool [endoplasmic reticulum]

3507. MAR00020
   cholesterol-ester pool [cytosol] <-> cholesterol-ester pool [endoplasmic reticulum]

3508. MAR00444
   glycerol [cytosol] <-> glycerol [extracellular]
   Genes: AQP7 or AQP3 or AQP7B
   Evidence: PMID 9124577
   Rhea 29678, 29675; MetaNetX MNXR100343

3509. Water And Glycerol Transport by Aqp
   glycerol [extracellular] + H2O [extracellular] -> glycerol [cytosol] + H2O [cytosol]
   Genes: AQP9 or AQP10 or AQP7 or AQP3 Closed in the default model.

3510. MAR00446
   glycerol [cytosol] <-> glycerol [mitochondria]
   Evidence: PMID 9124577
   Rhea 29678, 29675; MetaNetX MNXR100343

3511. MAR00469
   ATP [cytosol] + H2O [cytosol] + PE-LD pool [cytosol] -> ADP [cytosol] + H+ [cytosol] + PE-LD pool [extracellular] + Pi [cytosol]
   Evidence: PMID 12663868, 16622704, 17404808 Closed in the default model.

3512. Phosphatidylethanolamine Flippase, EC 3.6.3.1
   ATP [cytosol] + H2O [cytosol] + PE-LD pool [extracellular] -> ADP [cytosol] + H+ [cytosol] + PE-LD pool [cytosol] + Pi [cytosol]
   Genes: ABCB4 or ATP8A1 or ATP10A
   Evidence: PMID 10198212, 10856717, 11353404
   MetaNetX MNXR102477

3513. MAR08528
   PE-LD pool [cytosol] <-> PE-LD pool [mitochondria]
   MetaNetX MNXR102505

3514. MAR00464
   PE-LD pool [cytosol] -> PE-LD pool [endoplasmic reticulum]
   MetaNetX MNXR102505 Closed in the default model.

3515. Phosphatidylethanolamine Flippase, EC 3.6.3.1
   ATP [cytosol] + H2O [cytosol] + PE-LD pool [cytosol] -> ADP [cytosol] + H+ [cytosol] + PE-LD pool [mitochondria] + Pi [cytosol]
   Genes: ATP8A1 or ATP10A
   Evidence: PMID 10198212, 10856717, 11353404
   MetaNetX MNXR102479

3516. Phosphatidylethanolamine Transport, EC 2.3.1.12
   PE-LD pool [extracellular] <-> PE-LD pool [cytosol]
   Evidence: PMID 11591435, 12814641, 15599942, 1679347, 7487879, 8188243
   MetaNetX MNXR102505

3517. MAR01910
   ATP [endoplasmic reticulum] + cholesterol [endoplasmic reticulum] + H2O [endoplasmic reticulum] -> ADP [endoplasmic reticulum] + cholesterol [cytosol] + H+ [endoplasmic reticulum] + Pi [endoplasmic reticulum]
   Evidence: PMID 15209530
   Rhea 39052, 39051; MetaNetX MNXR96713 Closed in the default model.

3518. MAR01911
   ATP [cytosol] + cholesterol [cytosol] + H2O [cytosol] -> ADP [cytosol] + cholesterol [extracellular] + H+ [cytosol] + Pi [cytosol]
   Genes: (ABCG5 and ABCG8) or ABCA1 or ABCG1
   Evidence: PMID 12663868, 16622704, 17404808
   Rhea 39052, 39051; MetaNetX MNXR96713

3519. MAR01919, EC 2.8.2.2
   cholesterol + PAPS -> cholesterol-sulfate + H+ + PAP  (cytosol)
   Genes: SULT2B1 or SULT1A3
   KEGG R08977; MetaNetX MNXR112464

3520. MAR07949
   cholesterol-sulfate [cytosol] -> cholesterol-sulfate [endoplasmic reticulum] Closed in the default model.

3521. Transport of Cholesterol Sulfate, Extracellular Space, within Lipoproteins
   cholesterol-sulfate [cytosol] -> cholesterol-sulfate [extracellular]
   Evidence: PMID 10998465

3522. MAR01915
   cholesterol [cytosol] -> cholesterol [mitochondria]
   Rhea 39750, 39747 Closed in the default model.

3523. MAR05046
   cholesterol [lysosome] <-> cholesterol [mitochondria]
   Genes: STARD3
   Rhea 39750, 39747; MetaNetX MNXR96700

3524. MAR01917
   cholesterol [cytosol] <-> cholesterol [lysosome]
   Genes: HDLBP or NPC1
   Rhea 39750, 39747; MetaNetX MNXR96700

3525. MAR05045
   cholesterol [lysosome] <-> cholesterol [endoplasmic reticulum]
   Rhea 39750, 39747

3526. Cholesterol Intracellular Transport
   cholesterol [endoplasmic reticulum] -> cholesterol [mitochondria]
   Evidence: PMID 12370263, 12770731
   Rhea 39750, 39747; MetaNetX MNXR96700 Closed in the default model.

3527. ATP-Binding Cassette (ABC) Tcdb:3.A.1.204.5
   ATP [endoplasmic reticulum] + cholesterol [endoplasmic reticulum] + H2O [endoplasmic reticulum] -> ADP [endoplasmic reticulum] + cholesterol [extracellular] + H+ [endoplasmic reticulum] + Pi [endoplasmic reticulum]
   Genes: ABCG5 and ABCG8
   Evidence: PMID 15209530
   Rhea 39052, 39051; MetaNetX MNXR96713 Closed in the default model.

3528. MAR01916
   cholesterol [cytosol] <-> cholesterol [Golgi apparatus]
   Genes: HDLBP or NPC1
   Rhea 39750, 39747

3529. MAR08661
   ATP [cytosol] + cholesterol [Golgi apparatus] + H2O [cytosol] -> ADP [cytosol] + cholesterol [cytosol] + H+ [cytosol] + Pi [cytosol]
   Genes: ABCA1
   Rhea 39052, 39051; MetaNetX MNXR96717

3530. MAR01530
   cholesterol [cytosol] -> cholesterol [endoplasmic reticulum]
   Rhea 39750, 39747 Closed in the default model.

3531. MAR04321
   fructose [cytosol] <-> fructose [extracellular]
   Genes: SLC2A9 or SLC2A11 or SLC2A8 or SLC2A5 or SLC2A2 or SLC2A7
   Evidence: PMID 12750891
   MetaNetX MNXR99663

3532. MAR08872
   fructose [extracellular] + Na+ [extracellular] -> fructose [cytosol] + Na+ [cytosol]
   Genes: SLC5A9
   MetaNetX MNXR99667 Closed in the default model.

3533. MAR04844, EC 2.3.1.85
   adenosine [cytosol] + inosine [extracellular] <-> adenosine [extracellular] + inosine [cytosol]
   Genes: FASN
   Evidence: PMID 1550832, 8438778
   MetaNetX MNXR105392

3534. MAR04845
   adenosine [extracellular] + Na+ [extracellular] -> adenosine [cytosol] + Na+ [cytosol]
   Genes: SLC28A2 or SLC28A1 or SLC28A3
   Evidence: PMID 12856181, 10772724
   MetaNetX MNXR95462 Closed in the default model.

3535. MAR05032
   adenosine [cytosol] -> adenosine [extracellular]
   Genes: SLC29A1 or SLC29A4 or SLC29A2
   Evidence: PMID 12838422, 12006583, 14747464, 16595656, 17187757, 17279066, 7479738
   MetaNetX MNXR95460 Closed in the default model.

3536. MAR06355
   adenosine [extracellular] + 2 Na+ [extracellular] -> adenosine [cytosol] + 2 Na+ [cytosol]
   Genes: SLC28A3
   Evidence: PMID 12856181
   MetaNetX MNXR95463 Closed in the default model.

3537. MAR05031
   adenosine [cytosol] <-> adenosine [mitochondria]
   Genes: SLC29A1
   Evidence: PMID 12838422, 12006583, 14747464, 16595656, 17187757, 17279066, 7479738
   MetaNetX MNXR95460

3538. MAR07714
   adenosine [cytosol] -> adenosine [lysosome]
   Genes: SLC29A3
   MetaNetX MNXR95460 Closed in the default model.

3539. Adenosine Transport Cnt3
   adenosine [extracellular] + H+ [extracellular] -> adenosine [cytosol] + H+ [cytosol]
   Genes: SLC29A4 or SLC28A3
   Rhea 29990, 29987; MetaNetX MNXR95461 Closed in the default model.

3540. MAR05042
   inosine [cytosol] -> inosine [extracellular]
   Genes: SLC29A1 or SLC29A2
   Evidence: PMID 12838422, 12006583, 14747464, 16595656, 17187757, 17279066, 7479738
   MetaNetX MNXR100849 Closed in the default model.

3541. MAR06353
   inosine [extracellular] + Na+ [extracellular] -> inosine [cytosol] + Na+ [cytosol]
   Genes: SLC28A2 or SLC28A3
   Evidence: PMID 12856181, 10772724
   MetaNetX MNXR100851 Closed in the default model.

3542. MAR06357
   inosine [extracellular] + 2 Na+ [extracellular] -> inosine [cytosol] + 2 Na+ [cytosol]
   Genes: SLC28A3
   Evidence: PMID 12856181
   MetaNetX MNXR100852 Closed in the default model.

3543. Inosine Transport in via Proton Symport, Reversible
   H+ [extracellular] + inosine [extracellular] -> H+ [cytosol] + inosine [cytosol]
   Genes: SLC28A3
   Rhea 29214, 29211; MetaNetX MNXR100850 Closed in the default model.

3544. MAR04861
   inositol [cytosol] <-> inositol [extracellular]
   Genes: SLC2A13
   Evidence: PMID 10785372, 1313850, 1992775, 3085711, 7822436, 8240303
   Rhea 60367, 60364; MetaNetX MNXR100841

3545. MAR08911
   inositol [extracellular] + Na+ [extracellular] -> inositol [cytosol] + Na+ [cytosol]
   Genes: SLC5A3
   MetaNetX MNXR100840

3546. MAR04860
   inositol [cytosol] -> inositol [endoplasmic reticulum]
   Evidence: PMID 10785372, 1313850, 1992775, 3085711, 7822436, 8240303
   MetaNetX MNXR100848

3547. MAR08912
   inositol [extracellular] + 2 Na+ [extracellular] -> inositol [cytosol] + 2 Na+ [cytosol]
   Genes: SLC5A11 or SLC5A3
   MetaNetX MNXR100847

3548. MAR09611
   H+ [extracellular] + inositol [extracellular] -> H+ [cytosol] + inositol [cytosol]
   Genes: SLC2A13

3549. MAR04958
   ribose [cytosol] <-> ribose [extracellular]
   Evidence: PMID 15234337
   MetaNetX MNXR104036

3550. Ribose Transport in via Proton Symporter
   H+ [extracellular] + ribose [extracellular] -> H+ [cytosol] + ribose [cytosol]
   Evidence: PMID 15234337
   MetaNetX MNXR104037 Closed in the default model.

3551. MAR04983
   Na+ [extracellular] + thymidine [extracellular] -> Na+ [cytosol] + thymidine [cytosol]
   Genes: SLC28A1
   Evidence: PMID 12856181, 10772724
   MetaNetX MNXR104819 Closed in the default model.

3552. MAR05034
   thymidine [cytosol] <-> thymidine [extracellular]
   Genes: SLC29A1 or SLC29A2
   Evidence: PMID 12838422, 12006583, 14747464, 16595656, 17187757, 17279066, 7479738
   MetaNetX MNXR104821

3553. MAR06356
   2 Na+ [extracellular] + thymidine [extracellular] -> 2 Na+ [cytosol] + thymidine [cytosol]
   Genes: SLC28A3
   Evidence: PMID 12856181
   MetaNetX MNXR104820 Closed in the default model.

3554. MAR05033
   thymidine [cytosol] <-> thymidine [mitochondria]
   Genes: SLC29A1
   Evidence: PMID 12838422, 12006583, 14747464, 16595656, 17187757, 17279066, 7479738
   MetaNetX MNXR104821

3555. MAR07726
   thymidine [cytosol] -> thymidine [lysosome]
   Genes: SLC29A3
   MetaNetX MNXR104821 Closed in the default model.

3556. Thymidine Transport in via Proton Symport Reversible
   H+ [extracellular] + thymidine [extracellular] -> H+ [cytosol] + thymidine [cytosol]
   Genes: SLC28A3
   Rhea 29958, 29955; MetaNetX MNXR104818 Closed in the default model.

3557. MAR04989
   nicotinate [cytosol] <-> nicotinate [extracellular]
   Evidence: PMID 17928533
   MetaNetX MNXR101808

3558. Transport of Nicotinate
   H+ [extracellular] + nicotinate [extracellular] -> H+ [cytosol] + nicotinate [cytosol]
   Genes: SLC22A13
   Evidence: PMID 18411268, 15728713
   MetaNetX MNXR101858 Closed in the default model.

3559. Nicotinate Transport by Smct1
   Na+ [extracellular] + nicotinate [extracellular] -> Na+ [cytosol] + nicotinate [cytosol]
   Genes: SLC5A8 Closed in the default model.

3560. MAR04992
   creatine [cytosol] <-> creatine [extracellular]
   Genes: SLC6A8
   Evidence: PMID 11165387, 12110547, 12145274, 15918910, 3896131, 9386672
   MetaNetX MNXR96886

3561. MAR08429
   creatine [extracellular] + 2 Na+ [extracellular] -> creatine [cytosol] + 2 Na+ [cytosol]
   Genes: SLC6A8
   MetaNetX MNXR96886

3562. MAR08428
   creatine [cytosol] -> creatine [mitochondria]
   MetaNetX MNXR96892 Closed in the default model.

3563. MAR05003
   cytidine [cytosol] <-> cytidine [extracellular]
   Genes: SLC29A1 or SLC29A2
   Evidence: PMID 12838422, 12006583, 14747464, 16595656, 17187757, 17279066, 7479738
   MetaNetX MNXR97043

3564. MAR05038
   cytidine [extracellular] + Na+ [extracellular] -> cytidine [cytosol] + Na+ [cytosol]
   Genes: SLC28A1
   Evidence: PMID 12856181, 10772724
   MetaNetX MNXR97045 Closed in the default model.

3565. MAR07723
   cytidine [cytosol] <-> cytidine [mitochondria]
   Genes: SLC29A1
   MetaNetX MNXR97043

3566. MAR08447
   cytidine [cytosol] -> cytidine [nucleus]
   MetaNetX MNXR97047 Closed in the default model.

3567. MAR07722
   cytidine [cytosol] -> cytidine [lysosome]
   Genes: SLC29A3
   MetaNetX MNXR97043 Closed in the default model.

3568. MAR06361
   cytidine [extracellular] + 2 Na+ [extracellular] -> cytidine [cytosol] + 2 Na+ [cytosol]
   Genes: SLC28A3
   Evidence: PMID 12856181
   MetaNetX MNXR97046 Closed in the default model.

3569. Cytidine Transport in via Proton Symport, Reversible
   cytidine [extracellular] + H+ [extracellular] -> cytidine [cytosol] + H+ [cytosol]
   Genes: SLC28A3
   Rhea 29986, 29983; MetaNetX MNXR97044 Closed in the default model.

3570. MAR05008
   deoxyuridine [cytosol] <-> deoxyuridine [extracellular]
   Genes: SLC29A1 or SLC29A2
   Evidence: PMID 12838422, 12006583, 14747464, 16595656, 17187757, 17279066, 7479738
   MetaNetX MNXR97819

3571. MAR06352
   deoxyuridine [extracellular] + Na+ [extracellular] -> deoxyuridine [cytosol] + Na+ [cytosol]
   Genes: SLC28A2 or SLC28A1 or SLC28A3
   Evidence: PMID 12856181, 10772724
   MetaNetX MNXR106295 Closed in the default model.

3572. MAR08868
   deoxyuridine [cytosol] -> deoxyuridine [nucleus]
   MetaNetX MNXR97822 Closed in the default model.

3573. MAR06362
   deoxyuridine [extracellular] + 2 Na+ [extracellular] -> deoxyuridine [cytosol] + 2 Na+ [cytosol]
   Genes: SLC28A3
   Evidence: PMID 12856181 Closed in the default model.

3574. MAR05013
   spermine [cytosol] <-> spermine [extracellular]
   Genes: SLC22A1
   Evidence: PMID 1526979

3575. Spermine Transport via Proton Antiport
   H+ [cytosol] + spermine [extracellular] -> H+ [extracellular] + spermine [cytosol]
   Evidence: PMID 21749716
   MetaNetX MNXR104501 Closed in the default model.

3576. MAR05021
   ascorbate [extracellular] + Na+ [extracellular] -> ascorbate [cytosol] + Na+ [cytosol]
   Genes: SLC23A2 or SLC23A1
   Evidence: PMID 14977409
   MetaNetX MNXR96049 Closed in the default model.

3577. MAR08618
   ascorbate [cytosol] -> ascorbate [extracellular]
   MetaNetX MNXR96048 Closed in the default model.

3578. MAR06275
   ascorbate [extracellular] + 2 Na+ [extracellular] -> ascorbate [cytosol] + 2 Na+ [cytosol]
   Genes: SLC23A2 or SLC23A1
   Evidence: PMID 12845532
   MetaNetX MNXR96050 Closed in the default model.

3579. Transport of L-Ascorbate by Svct1 Or Svct2 Transporter
   ascorbate [extracellular] + ATP [cytosol] + H2O [cytosol] + 2 Na+ [extracellular] -> ADP [cytosol] + ascorbate [cytosol] + H+ [cytosol] + 2 Na+ [cytosol] + Pi [cytosol]
   Genes: SLC23A2 or SLC23A1
   Evidence: PMID 18094143, 11396616, 17222174
   MetaNetX MNXR96046 Closed in the default model.

3580. MAR05035
   uridine [cytosol] -> uridine [extracellular]
   Genes: SLC29A1 or SLC29A2
   Evidence: PMID 12838422, 12006583, 14747464, 16595656, 17187757, 17279066, 7479738
   MetaNetX MNXR105165 Closed in the default model.

3581. MAR06351
   Na+ [extracellular] + uridine [extracellular] -> Na+ [cytosol] + uridine [cytosol]
   Genes: SLC28A2 or SLC28A1
   Evidence: PMID 12856181, 10772724
   MetaNetX MNXR105167 Closed in the default model.

3582. MAR07719
   uridine [cytosol] <-> uridine [mitochondria]
   Genes: SLC29A1
   MetaNetX MNXR105165

3583. MAR08862
   uridine [cytosol] -> uridine [nucleus]
   MetaNetX MNXR105165 Closed in the default model.

3584. MAR07718
   uridine [cytosol] -> uridine [lysosome]
   Genes: SLC29A3
   MetaNetX MNXR105165 Closed in the default model.

3585. MAR06358
   2 Na+ [extracellular] + uridine [extracellular] -> 2 Na+ [cytosol] + uridine [cytosol]
   Genes: SLC28A3
   Evidence: PMID 12856181
   MetaNetX MNXR105168 Closed in the default model.

3586. Uridine Transport in via Proton Symport Reversible
   H+ [extracellular] + uridine [extracellular] -> H+ [cytosol] + uridine [cytosol]
   Genes: SLC28A3
   Rhea 29954, 29951; MetaNetX MNXR105166 Closed in the default model.

3587. MAR05039
   deoxyadenosine [extracellular] + Na+ [extracellular] -> deoxyadenosine [cytosol] + Na+ [cytosol]
   Genes: SLC28A1
   Evidence: PMID 12856181, 10772724
   MetaNetX MNXR105433 Closed in the default model.